One subsystem of C_comes_ATCC27758 (cumbof/muODE), a genome-scale metabolic model of an organism or community that the file does not name: 3 reactions and 4 genes.

1. ATP phosphohydrolase (protein-secreting), EC 7.1.2.2
   H2O + ATP -> H+ + ADP + Phosphate  (cytosol)
   Genes: NZ_DS499516_1_73 or NZ_DS499543_1_44 or NZ_DS499538_1_25

2. UTP:ammonia ligase(ADP-forming), EC 6.3.4.2
   ATP + NH3 + UTP -> 2 H+ + ADP + Phosphate + CTP  (cytosol)
   Genes: NZ_DS499539_1_23

3. UTP:L-glutamine amido-ligase (ADP-forming), EC 6.3.4.2
   H2O + ATP + L-Glutamine + UTP -> 2 H+ + ADP + Phosphate + L-Glutamate + CTP  (cytosol)
   Genes: NZ_DS499539_1_23

Subsystem: UTP and CTP dephosphorylation II